A KEGG organism pathway
Organism: Salmonella enterica subsp. enterica serovar Typhimurium LT2 (Prokaryotes > Bacteria > Enterobacteria > Salmonella)
The steps and any description are KEGG's general ones. This genome's genes are matched to them by orthology.

## Reactions
* Succinate + Quinone => Fumarate + Hydroquinone. Quinone + Succinate <=> Hydroquinone + Fumarate (R02164, EC 1.3.5.1). Catalysed by succinate dehydrogenase flavoprotein subunit: sdhA (STM0734); succinate dehydrogenase iron-sulfur subunit: sdhB (STM0735); succinate dehydrogenase cytochrome b subunit: sdhC (STM0732); succinate dehydrogenase membrane anchor subunit: sdhD (STM0733); succinate dehydrogenase flavoprotein subunit: frdA (STM4343); succinate dehydrogenase iron-sulfur subunit: frdB (STM4342); succinate dehydrogenase subunit C: frdC (STM4341).
* Ubiquinone + NADH + H+ => Ubiquinol + NAD+. Ubiquinone + NADH + H+ + 4 H+ <=> Ubiquinol + NAD+ + 4 H+ (R11945, EC 7.1.1.2). Catalysed by NADH-quinone oxidoreductase subunit A: nuoA (STM2328); NADH-quinone oxidoreductase subunit B: nuoB (STM2327); NADH-quinone oxidoreductase subunit E: nuoE (STM2325); NADH-quinone oxidoreductase subunit F: nuoF (STM2324); NADH-quinone oxidoreductase subunit G: nuoG (STM2323); NADH-quinone oxidoreductase subunit H: nuoH (STM2322); NADH-quinone oxidoreductase subunit I: nuoI (STM2321); NADH-quinone oxidoreductase subunit J: nuoJ (STM2320); NADH-quinone oxidoreductase subunit K: nuoK (STM2319); NADH-quinone oxidoreductase subunit L: nuoL (STM2318); NADH-quinone oxidoreductase subunit M: nuoM (STM2317); NADH-quinone oxidoreductase subunit N: nuoN (STM2316); NADH-quinone oxidoreductase subunit C/D: nuoC (STM2326).

## Other genes on the map
* ndh (STM1211): FAD-dependent oxidoreductase [K03885; EC 1.6.5.9]

## Compounds on the reference map, across all species
H2O; ATP; NAD+; NADH; Oxygen; ADP; Orthophosphate; Diphosphate; Succinate; H+; Fumarate; Triphosphate

The pathway described above: Oxidative phosphorylation - Salmonella enterica subsp. enterica serovar Typhimurium LT2
KEGG pathway stm00190
Class: Metabolism > Energy metabolism

## Modules complete in this genome
* Fumarate reductase, prokaryotes (M00150)
* Cytochrome bd ubiquinol oxidase (M00153)
* NADH:quinone oxidoreductase, prokaryotes (M00144)
* Succinate dehydrogenase, prokaryotes (M00149)
* Cytochrome o ubiquinol oxidase (M00417)
* F-type ATPase, prokaryotes and chloroplasts (M00157)
